One subsystem of filtered-Reactions.tbl (DriesClose/Validation-PaRMMoSaHN), a genome-scale metabolic model of an organism or community that the file does not name: 22 reactions and 11 genes.

1. pyruvate:thiamin diphosphate acetaldehydetransferase (decarboxylating), EC 2.2.1.6, 4.1.3.18
   Pyruvate + H+ + TPP -> CO2 + 2-Hydroxyethyl-ThPP  (cytosol)
   Genes: KMAKEL_08775 or KMAKEL_13665 or KMAKEL_18095
   KEGG R00014; MetaNetX MNXR102428

2. Ethanol:NAD+ oxidoreductase, EC 1.1.1.1
   NAD + Ethanol <-> H+ + NADH + Acetaldehyde  (cytosol)
   Genes: KMAKEL_11665
   KEGG R00754; MetaNetX MNXR95725

3. (2R,3S)-3-methylmalate:NAD+ oxidoreductase, EC 1.1.1.85
   NAD + D-erythro-3-Methylmalate -> CO2 + NADH + 2-Oxobutyrate  (cytosol)
   Genes: KMAKEL_18085
   KEGG R00994; MetaNetX MNXR106779

4. Glycerol:NAD+ oxidoreductase, EC 1.1.1.1
   NAD + Glycerol <-> H+ + NADH + D-Glyceraldehyde  (cytosol)
   Genes: KMAKEL_02950 or KMAKEL_11665 or KMAKEL_13125
   KEGG R01036; MetaNetX MNXR95709

5. Retinol:NAD+ oxidoreductase, EC 1.1.1.1
   NAD + Retinol <-> H+ + NADH + Retinal  (cytosol)
   Genes: KMAKEL_11665
   KEGG R02124; MetaNetX MNXR103439

6. Propane-1,3-diol:NAD+ 1-oxidoreductase, EC 1.1.1.1
   H+ + NADH + Propanal <-> NAD + Optal  (cytosol)
   Genes: KMAKEL_07150 or KMAKEL_11665 or KMAKEL_13690 or KMAKEL_18435 or KMAKEL_18440
   KEGG R02377; MetaNetX MNXR95727

7. Phenylethylalcohol:NAD+ oxidoreductase, EC 1.1.1.1
   NAD + 2-phenylethanol <-> H+ + NADH + alpha-Tolualdehyde  (cytosol)
   Genes: KMAKEL_11665
   KEGG R02611; MetaNetX MNXR95722

8. (3S)-3-Methyl-2-oxopentanoate carboxy-lyase, EC 4.1.1.72
   H+ + 3MOP -> CO2 + 2-Methylbutanal  (cytosol)
   KEGG R03894; MetaNetX MNXR94925

9. 4-Hydroxyphenylethanol:NAD+ oxidoreductase, EC 1.1.1.1
   NAD + Tyrosol <-> H+ + NADH + 4-Hydroxyphenylacetaldehyde  (cytosol)
   Genes: KMAKEL_11665
   KEGG R04304; MetaNetX MNXR108795

10. 3-Isopropylmalate:NAD+ oxidoreductase, EC 1.1.1.85
   NAD + 3-Isopropylmalate <-> H+ + NADH + 2-isopropyl-3-oxosuccinate  (cytosol)
   Genes: KMAKEL_18085
   KEGG R04426; MetaNetX MNXR100878

11. rxn03282, EC 1.1.1.1
   NAD + 5beta-Cholestane-3alpha,7alpha,26-triol <-> H+ + NADH + 3alpha,7alpha-Dihydroxy-5beta-cholestan-26-al  (cytosol)
   Genes: KMAKEL_11665
   KEGG R04805; MetaNetX MNXR109129

12. 3,4-Dihydroxyphenylethyleneglycol:NAD+ oxidoreductase, EC 1.1.1.1
   NAD + 3,4-Dihydroxyphenylethyleneglycol <-> H+ + NADH + 3,4-Dihydroxymandelaldehyde  (cytosol)
   Genes: KMAKEL_11665
   KEGG R04880; MetaNetX MNXR94833

13. 3-Methylbutanol:NAD(P) oxidoreductase, EC 1.1.1.1
   NAD + Isoamyl alcohol <-> H+ + NADH + 3-Methylbutanal  (cytosol)
   Genes: KMAKEL_11665
   MetaNetX MNXR95720

14. 1-hydroxymethylnaphthalene:NAD+ oxidoreductase, EC 1.1.1.1
   NAD + 1-Naphthalenemethanol <-> H+ + NADH + 1-Naphthaldehyde  (cytosol)
   Genes: KMAKEL_11665
   KEGG R06917; MetaNetX MNXR110642

15. (2-naphthyl)methanol:NAD+ oxidoreductase, EC 1.1.1.1
   NAD + (2-Naphthyl)methanol <-> H+ + NADH + 2-Naphthaldehyde  (cytosol)
   Genes: KMAKEL_11665
   KEGG R06927; MetaNetX MNXR110652

16. Trichloroethanol:NAD+ oxidoreductase, EC 1.1.1.1
   H+ + NADH + Chloral hydrate -> H2O + NAD + Trichloroethanol  (cytosol)
   Genes: KMAKEL_11665
   KEGG R07105; MetaNetX MNXR110813

17. 3-isopropylmalate dehydrogenase, EC 1.1.1.85
   NAD + 3-Isopropylmalate -> CO2 + NADH + 4MOP  (cytosol)
   Genes: KMAKEL_18085
   KEGG R10052; MetaNetX MNXR113436

18. alcophosphamide:NAD+ oxidoreductase, EC 1.1.1.1
   H+ + NADH + Aldophosphamide <-> NAD + Alcophosphamide  (cytosol)
   Genes: KMAKEL_11665
   KEGG R08281; MetaNetX MNXR111836

19. 2-phenyl-1,3-propanediol monocarbamate:NAD+ oxidoreductase, EC 1.1.1.1
   NAD + 2-Phenyl-1,3-propanediol monocarbamate <-> H+ + NADH + 3-Carbamoyl-2-phenylpropionaldehyde  (cytosol)
   Genes: KMAKEL_11665
   KEGG R08306; MetaNetX MNXR111858

20. 4-hydroxy-5-phenyltetrahydro-1,3-oxazin-2-one:NAD+ oxidoreductase, EC 1.1.1.1
   NAD + 4-Hydroxy-5-phenyltetrahydro-1,3-oxazin-2-one <-> H+ + NADH + 5-Phenyl-1,3-oxazinane-2,4-dione  (cytosol)
   Genes: KMAKEL_11665
   KEGG R08310; MetaNetX MNXR111862

21. trans-3-Chloro-2-propene-1-ol:NAD+ oxidoreductase, EC 1.1.1.1
   NAD + trans-3-Chloro-2-propene-1-ol <-> H+ + NADH + 3-Chloroallyl aldehyde  (cytosol)
   Genes: KMAKEL_11665
   KEGG R05233; MetaNetX MNXR109409

22. cis-3-Chloro-2-propene-1-ol:NAD+ oxidoreductase, EC 1.1.1.1
   NAD + cis-3-Chloro-2-propene-1-ol <-> H+ + NADH + cis-3-Chloroallyl aldehyde  (cytosol)
   Genes: KMAKEL_11665
   KEGG R05234; MetaNetX MNXR109410

Subsystem: butanol and isobutanol biosynthesis (engineered)